Pathway: ABC transporters - Janthinobacterium sp. B9-8
KEGG pathway jab02010
Organism: Janthinobacterium sp. B9-8 (Prokaryotes > Bacteria > Betaproteobacteria > Janthinobacterium)
The steps and any description are KEGG's general ones. This genome's genes are matched to them by orthology.
Class: Environmental Information Processing > Membrane transport

The ATP-binding cassette (ABC) transporters form one of the largest known protein families, and are widespread in bacteria, archaea, and eukaryotes. They couple ATP hydrolysis to active transport of a wide variety of substrates such as ions, sugars, lipids, sterols, peptides, proteins, and drugs. The structure of a prokaryotic ABC transporter usually consists of three components; typically two integral membrane proteins each having six transmembrane segments, two peripheral proteins that bind and hydrolyze ATP, and a periplasmic (or lipoprotein) substrate-binding protein. Many of the genes for the three components form operons as in fact observed in many bacterial and archaeal genomes. On the other hand, in a typical eukaryotic ABC transporter, the membrane spanning protein and the ATP-binding protein are fused, forming a multi-domain protein with the membrane-spanning domain (MSD) and the nucleotide-binding domain (NBD).

[Interactions and regulation (reference wiring, genes placed by orthology)]
Sulfate/Thiosulfate is linked to the complex of VN23_16120 [cysA] + cysW + VN23_16110 [cysU] + VN23_16105 [cysP] (relation type not given).
Orthophosphate is linked to the complex of VN23_13105 [pstB] + VN23_13100 [pstA] + VN23_13095 [pstC] + VN23_13090 [pstS] (relation type not given).
Orthophosphoric monoester is linked to the complex of VN23_00320 [phnC] + VN23_00315 [phnE] + VN23_00325 [phnD] (relation type not given).
Capsular polysaccharide is linked to the complex of VN23_18085 [kpsM] + VN23_18080 [kpsT] + VN23_18075 [kpsE] (relation type not given).
Lipopolysaccharide is linked to the complex of VN23_20320 [wzt] + VN23_20325 [wzm] (relation type not given).
L-Glutamate/L-Aspartate is linked to the complex of VN23_19690 [gltL] + VN23_19700 [gltJ] + VN23_19695 [gltK] + VN23_19705 [gltI] (relation type not given).
Sodium cation is linked to the complex of VN23_16285 [natA] + VN23_16280 [natB] (relation type not given).
Spermidine/Putrescine is linked to the complex of VN23_13995 [potA] + VN23_13990 [potB] + VN23_13985 [potC] + VN23_13980 [potD]/VN23_09555 [potD] (relation type not given).
Fe3+ is linked to the complex of VN23_09415 [afuC]/VN23_04580 [afuC] + VN23_09410 [afuB]/VN23_04575 [afuB] + VN23_09420 [afuA]/VN23_04570 [afuA] (relation type not given).
Molybdate is linked to the complex of VN23_06545 [modC] + VN23_06540 [modB] + VN23_06535 [modA] (relation type not given).
L-Cystine is linked to the complex of VN23_11275 [tcyB] + VN23_11270 [tcyA] (relation type not given).
Lipoprotein is linked to the complex of VN23_04165 [lolD] + VN23_04170 [lolC_E_F] (relation type not given).
Lipopolysaccharide is linked to the complex of VN23_18710 [lptB] + VN23_21000 [lptG] (relation type not given).
Heme is linked to the complex of VN23_08030 [ccmA] + VN23_08035 [ccmB] + VN23_08040 [ccmC] (relation type not given).
Maltose/Maltodextrin is linked to the complex of VN23_08420 [malK] group (VN23_08420 [malK], VN23_11465 [malK], VN23_19815 [malK], VN23_03630 [msmX]) + malG + malF + malE (relation type not given).
Betaine/Choline/L-Proline is linked to the complex of VN23_13955 [proV] + VN23_13960 [proW] + VN23_13965 [proX] (relation type not given).
Betaine/Choline/L-Proline is linked to the complex of VN23_09515 [opuA] + VN23_09500 [opuBD]/VN23_09510 [opuBD] + VN23_09505 [opuC] (relation type not given).
Galactose oligosaccharide/Cyclomaltodextrin/Maltodextrin is linked to VN23_08420 [malK] group (relation type not given).
L-Valine/L-Leucine/L-Isoleucine is linked to the complex of VN23_03125 [livF]/VN23_05285 [livF] + VN23_03130 [livG]/VN23_05290 [livG] + VN23_03135 [livM]/VN23_05270 [livM] + VN23_03140 [livH]/VN23_05275 [livH] + VN23_03795 [livK] group (VN23_03795 [livK], VN23_10360 [livK], VN23_05280 [livK], VN23_17005 [livK]) (relation type not given).
Melibiose/Raffinose/Isomaltotriose is linked to the complex of VN23_03630 [msmX] + VN23_19820 [msmG] + VN23_19825 [msmF] + VN23_19830 [msmE] (relation type not given).
Mannitol/D-Sorbitol is linked to VN23_08420 [malK] group (relation type not given).
D-Methionine is linked to the complex of VN23_02020 [metN] + VN23_02015 [metI] + VN23_02010 [metQ]/VN23_13945 [metQ] (relation type not given).
Sucrose/Maltose/alpha,alpha-Trehalose is linked to VN23_03630 [msmX] (relation type not given).
Oligopeptide is linked to the complex of VN23_04710 [oppF] + oppD + VN23_04700 [oppC] + oppB + VN23_04690 [oppA] (relation type not given).
Dipeptide/Heme/5-Aminolevulinate is linked to the complex of VN23_16785 [dppF] + dppD + VN23_16795 [dppC] + VN23_16800 [dppB] + VN23_01260 [dppA]/VN23_16805 [dppA] (relation type not given).
alpha,alpha-Trehalose/Maltose is linked to VN23_08420 [malK]/VN23_11465 [malK]/VN23_19815 [malK] (relation type not given).
Cellobiose is linked to VN23_03630 [msmX] (relation type not given).
Chitobiose is linked to the complex of VN23_11470 [chiG] + VN23_11475 [chiF] + VN23_11480 [chiE] group (VN23_11480 [chiE], VN23_11485 [chiE], VN23_16825 [chiE], VN23_18325 [chiE]) (relation type not given).
alpha-1,5-L-Arabinobiose/alpha-1,5-L-Arabinotriose/alpha-1,5-L-Arabinotetraose is linked to VN23_03630 [msmX] (relation type not given).
Chitobiose is linked to VN23_03630 [msmX] (relation type not given).
Phospholipid is linked to the complex of VN23_07000 [mlaF]/VN23_20755 [mlaF]/VN23_18480 [mlaF] + VN23_07005 [mlaE]/VN23_20760 [mlaE]/VN23_18475 [mlaE] + VN23_18465 [mlaC] + VN23_06995 [mlaD]/VN23_18470 [mlaD]/VN23_20750 [mlaD] + VN23_18460 [mlaB] (relation type not given).
Coelichelin/Fe-enterobactin is linked to the complex of VN23_17065 [fepB] + VN23_17075 [fepD] + fecE + VN23_17080 [fepG] (relation type not given).
D-Glucose/D-Mannose is linked to the complex of VN23_03630 [msmX] + VN23_03625 [gtsC] + VN23_03620 [gtsB] + VN23_03615 [gtsA]/VN23_19835 [gtsA] (relation type not given).
AI-2/D-Ribose/D-Xylose is linked to the complex of VN23_02320 [rbsA]/VN23_18335 [rbsA] + rbsC/VN23_18340 [rbsC] + VN23_02875 [rbsB]/VN23_02310 [rbsB]/VN23_18330 [rbsB] (relation type not given).
D-Fructose is linked to the complex of VN23_02090 [frcA] + VN23_02095 [frcC] + VN23_02100 [frcB] (relation type not given).

[Genes]
VN23_16105: thiosulfate transporter subunit [K02048]
VN23_16095: ABC transporter permease [K23163]
VN23_16110: sulfate transporter [K02046]
cysW (VN23_16115): sulfate/thiosulfate transporter permease subunit [K02047]
VN23_16120: sulfate ABC transporter ATP-binding protein [K02045; EC 7.3.2.3]
VN23_06535: molybdate ABC transporter substrate-binding protein [K02020]
VN23_06540: molybdenum ABC transporter permease [K02018]
VN23_06545: molybdenum ABC transporter ATP-binding protein [K02017; EC 7.3.2.5]
VN23_09420: phosphonate ABC transporter substrate-binding protein [K02012]
VN23_04570: ABC transporter substrate-binding protein [K02012]
VN23_09410: phosphonate ABC transporter permease [K02011]
VN23_04575: ABC transporter permease [K02011]
VN23_09415: amino acid ABC transporter substrate-binding protein [K02010; EC 7.2.2.7]
VN23_04580: ABC transporter ATP-binding protein [K02010; EC 7.2.2.7]
VN23_13980: spermidine/putrescine ABC transporter substrate-binding protein [K11069]
VN23_09555: spermidine/putrescine ABC transporter substrate-binding protein [K11069]
VN23_13985: spermidine/putrescine ABC transporter permease [K11070]
VN23_13990: ABC transporter permease [K11071]
VN23_13995: spermidine/putrescine ABC transporter ATP-binding protein [K11072; EC 7.6.2.11]
VN23_13965: glycine/betaine ABC transporter substrate-binding protein [K02002]
VN23_13960: choline ABC transporter permease subunit [K02001]
VN23_13955: hypothetical protein [K02000; EC 7.6.2.9]
VN23_09505: glycine/betaine ABC transporter substrate-binding protein [K05845]
VN23_09500: glycine/betaine ABC transporter permease [K05846]
VN23_09510: choline ABC transporter permease [K05846]
VN23_09515: glycine/betaine ABC transporter ATP-binding protein [K05847; EC 7.6.2.9]
malE (VN23_08415): maltose ABC transporter substrate-binding protein MalE [K10108]
malF (VN23_08410): maltose transporter [K10109]
malG (VN23_08405): maltose transporter permease [K10110]
VN23_08420: ABC transporter [K10111; EC 7.5.2.-]
VN23_11465: sugar ABC transporter ATP-binding protein [K10111; EC 7.5.2.-]
VN23_19815: ABC transporter [K10111; EC 7.5.2.-]
VN23_03630: sugar ABC transporter ATP-binding protein [K10112; EC 7.5.2.-]
VN23_19830: sugar ABC transporter substrate-binding protein [K10117]
VN23_19825: ABC transporter permease [K10118]
VN23_19820: sugar ABC transporter permease [K10119]
VN23_11480: hypothetical protein [K17244]
VN23_11485: hypothetical protein [K17244]
VN23_16825: hypothetical protein [K17244]
VN23_18325: hypothetical protein [K17244]
VN23_11475: lactose ABC transporter permease [K17245]
VN23_11470: sugar ABC transporter permease [K17246]
VN23_18465: hypothetical protein [K07323]
VN23_06995: hypothetical protein [K02067]
VN23_18470: outer membrane lipid asymmetry maintenance protein MlaD [K02067]
VN23_20750: hypothetical protein [K02067]
VN23_07005: hypothetical protein [K02066]
VN23_20760: hypothetical protein [K02066]
VN23_18475: ABC transporter permease [K02066]
VN23_18460: hypothetical protein [K07122]
VN23_07000: hypothetical protein [K02065]
VN23_20755: polyamine ABC transporter ATP-binding protein [K02065]
VN23_18480: ABC transporter ATP-binding protein [K02065]
VN23_03615: sugar ABC transporter substrate-binding protein [K17315]
VN23_19835: sugar ABC transporter substrate-binding protein [K17315]
VN23_03620: ABC transporter permease [K17316]
VN23_03625: sugar ABC transporter permease [K17317]
VN23_02875: hypothetical protein [K10439]
VN23_02310: D-ribose ABC transporter substrate-binding protein [K10439]
VN23_18330: LacI family transcriptional regulator [K10439]
rbsC (VN23_02315): ribose ABC transporter permease [K10440]
VN23_18340: ABC transporter permease [K10440]
VN23_02320: D-ribose transporter ATP-binding protein [K10441; EC 7.5.2.7]
VN23_18335: sugar ABC transporter ATP-binding protein [K10441; EC 7.5.2.7]
VN23_02325: ribose pyranase [K06726; EC 5.4.99.62]
VN23_02100: sugar ABC transporter [K10552]
VN23_02095: ABC transporter permease [K10553]
VN23_02090: sugar ABC transporter ATP-binding protein [K10554]
VN23_13090: phosphate ABC transporter substrate-binding protein [K02040]
VN23_13095: phosphate ABC transporter permease [K02037]
VN23_13100: phosphate transporter permease PstA [K02038]
VN23_13105: phosphate ABC transporter ATP-binding protein [K02036; EC 7.3.2.1]
VN23_00325: phosphonate ABC transporter substrate-binding protein [K02044]
VN23_00315: phosphonate ABC transporter permease [K02042]
VN23_00320: phosphonate ABC transporter [K02041; EC 7.3.2.2]
VN23_19705: ABC transporter [K10001]
VN23_19695: amino acid ABC transporter permease [K10002]
VN23_19700: amino acid ABC transporter permease [K10003]
VN23_19690: amino acid ABC transporter ATP-binding protein [K10004; EC 7.4.2.1]
VN23_11270: cysteine ABC transporter substrate-binding protein [K02424]
VN23_11275: ABC transporter permease [K10009]
VN23_03795: branched chain amino acid ABC transporter substrate-binding protein [K01999]
VN23_10360: hypothetical protein [K01999]
VN23_05280: ABC transporter permease [K01999]
VN23_17005: branched chain amino acid ABC transporter substrate-binding protein [K01999]
VN23_03140: ABC transporter permease [K01997]
VN23_05275: ABC transporter permease [K01997]
VN23_03135: ABC transporter ATP-binding protein [K01998]
VN23_05270: ABC transporter permease [K01998]
VN23_03130: ABC transporter ATP-binding protein [K01995]
VN23_05290: ABC transporter ATP-binding protein [K01995]
VN23_03125: ABC transporter ATP-binding protein [K01996]
VN23_05285: ABC transporter ATP-binding protein [K01996]
VN23_02010: methionine ABC transporter substrate-binding protein [K02073]
VN23_13945: methionine ABC transporter substrate-binding protein [K02073]
VN23_02015: metal ABC transporter permease [K02072]
VN23_02020: methionine ABC transporter ATP-binding protein [K02071]
VN23_04690: peptide ABC transporter substrate-binding protein [K15580]
oppB (VN23_04695): oligopeptide transporter permease [K15581]
VN23_04700: peptide ABC transporter permease [K15582]
oppD (VN23_04705): oligopeptide transporter ATP-binding component [K15583]
VN23_04710: peptide ABC transporter ATP-binding protein [K10823]
VN23_01260: peptide ABC transporter substrate-binding protein [K12368]
VN23_16805: peptide ABC transporter substrate-binding protein [K12368]
VN23_16800: peptide ABC transporter permease [K12369]
VN23_16795: peptide transporter [K12370]
dppD (VN23_16790): peptide ABC transporter ATP-binding protein [K12371]
VN23_16785: peptide ABC transporter ATP-binding protein [K12372]
VN23_17065: iron ABC transporter substrate-binding protein [K23185]
VN23_17075: ABC transporter permease [K23186]
VN23_17080: iron ABC transporter permease [K23187]
fecE (VN23_17085): iron-dicitrate transporter ATP-binding subunit [K23188; EC 7.2.2.17, 7.2.2.-]
VN23_18075: chain-length determining protein [K10107]
VN23_18085: ABC transporter [K09688]
VN23_18080: polysaccharide/polyol phosphate ABC transporter ATP-binding protein [K09689; EC 7.6.2.12]
VN23_20325: hypothetical protein [K09690]
VN23_20320: hypothetical protein [K09691; EC 7.5.2.14]
VN23_16280: hypothetical protein [K09696]
VN23_16285: ABC transporter ATP-binding protein [K09697; EC 7.2.2.4]
VN23_04170: cell division protein FtsX [K09808]
VN23_04165: lipoprotein ABC transporter ATP-binding protein [K09810; EC 7.6.2.-]
VN23_08045: hypothetical protein [K02196]
VN23_08040: heme ABC transporter permease [K02195]
VN23_08035: heme ABC transporter permease [K02194]
VN23_08030: hypothetical protein [K02193; EC 7.6.2.5]
VN23_21000: hypothetical protein [K11720]
VN23_18710: LPS export ABC transporter ATP-binding protein [K06861; EC 7.5.2.5]
VN23_16155: hypothetical protein [K09811]
VN23_16150: cell division ATP-binding protein FtsE [K09812]
VN23_16355: lipid A export permease/ATP-binding protein MsbA [K11085; EC 7.5.2.6]
VN23_18915: ABC transporter ATP-binding protein [K18889]
VN23_18910: ABC transporter ATP-binding protein [K18890]
VN23_09380: peptidase C39 [K11004]
VN23_05805: metal ABC transporter permease [K24821]
VN23_18150: ABC transporter [K12541]
VN23_14805: peptidase [K12536]
VN23_19410: macrolide transporter [K05685; EC 7.6.2.-]
